Carbon metabolism - Mycolicibacterium vaccae
KEGG pathway mvq01200
Organism: Mycolicibacterium vaccae (Prokaryotes > Bacteria > Actinomycetota > Mycolicibacterium)
Derived from the reference map by orthology, which does not show that the pathway is active here.
Class: Pathway map

Carbon metabolism is the most basic aspect of life. This map presents an overall view of central carbon metabolism, where the number of carbons is shown for each compound denoted by a circle, excluding a cofactor (CoA, CoM, THF, or THMPT) that is replaced by an asterisk. The map contains carbon utilization pathways of glycolysis (map00010), pentose phosphate pathway (map00030), and citrate cycle (map00020), and six known carbon fixation pathways (map00710 and map00720) as well as some pathways of methane metabolism (map00680). The six carbon fixation pathways are: (1) reductive pentose phosphate cycle (Calvin cycle) in plants and cyanobacteria that perform oxygenic photosynthesis, (2) reductive citrate cycle in photosynthetic green sulfur bacteria and some chemolithoautotrophs, (3) 3-hydroxypropionate bi-cycle in photosynthetic green nonsulfur bacteria, two variants of 4-hydroxybutyrate pathways in Crenarchaeota called (4) hydroxypropionate-hydroxybutyrate cycle and (5) dicarboxylate-hydroxybutyrate cycle, and (6) reductive acetyl-CoA pathway in methanogenic bacteria.

Pentose phosphate pathway (Pentose phosphate cycle) (module M00004, complete in this genome):
1. beta-D-Glucose 6-phosphate => D-Glucono-1,5-lactone 6-phosphate. beta-D-Glucose 6-phosphate + NADP+ <=> D-Glucono-1,5-lactone 6-phosphate + NADPH + H+ (R02736, EC 1.1.1.363, 1.1.1.49). Catalysed by glucose-6-phosphate 1-dehydrogenase: zwf2 (MYVA_2618). Alternatively: beta-D-Glucose 6-phosphate + NAD+ <=> D-Glucono-1,5-lactone 6-phosphate + NADH + H+ (R10907, EC 1.1.1.363). Catalysed by glucose-6-phosphate 1-dehydrogenase: zwf2.
2. D-Glucono-1,5-lactone 6-phosphate => 6-Phospho-D-gluconate. D-Glucono-1,5-lactone 6-phosphate + H2O <=> 6-Phospho-D-gluconate (R02035, EC 3.1.1.31). Catalysed by 6-phosphogluconolactonase: MYVA_2616.
3. 6-Phospho-D-gluconate => D-Ribulose 5-phosphate. 6-Phospho-D-gluconate + NADP+ <=> D-Ribulose 5-phosphate + CO2 + NADPH + H+ (R01528, EC 1.1.1.44). Catalysed by 6-phosphogluconate dehydrogenase: MYVA_0003, MYVA_2986. Alternatively: 6-Phospho-D-gluconate + NAD+ <=> D-Ribulose 5-phosphate + CO2 + NADH + H+ (R10221, EC 1.1.1.343). Catalysed by 6-phosphogluconate dehydrogenase: MYVA_0003, MYVA_2986.
4. D-Ribulose 5-phosphate <=> D-Xylulose 5-phosphate (R01529, EC 5.1.3.1). Catalysed by ribulose-phosphate 3-epimerase: MYVA_2590.
5. From the product of step 3: D-Ribulose 5-phosphate <=> D-Ribose 5-phosphate. D-Ribose 5-phosphate <=> D-Ribulose 5-phosphate (R01056, EC 5.3.1.6). Catalysed by ribose 5-phosphate isomerase B: MYVA_3226, rpiB (MYVA_3852).
6. D-Ribose 5-phosphate + D-Xylulose 5-phosphate <=> Sedoheptulose 7-phosphate + D-Glyceraldehyde 3-phosphate. Sedoheptulose 7-phosphate + D-Glyceraldehyde 3-phosphate <=> D-Ribose 5-phosphate + D-Xylulose 5-phosphate (R01641, EC 2.2.1.1). Catalysed by transketolase: MYVA_0338, MYVA_0339, MYVA_2620.
7. Sedoheptulose 7-phosphate + D-Glyceraldehyde 3-phosphate <=> D-Erythrose 4-phosphate + D-Fructose 6-phosphate (R08575, EC 2.2.1.2). Catalysed by transaldolase: MYVA_2619.
8. D-Erythrose 4-phosphate + D-Xylulose 5-phosphate <=> D-Fructose 6-phosphate + D-Glyceraldehyde 3-phosphate. D-Fructose 6-phosphate + D-Glyceraldehyde 3-phosphate <=> D-Erythrose 4-phosphate + D-Xylulose 5-phosphate (R01067, EC 2.2.1.1). Catalysed by transketolase: MYVA_0338, MYVA_0339, MYVA_2620.
9. D-Fructose 6-phosphate <=> alpha-D-Glucose 6-phosphate. alpha-D-Glucose 6-phosphate <=> D-Fructose 6-phosphate (R13199, EC 5.3.1.9). Catalysed by glucose-6-phosphate isomerase: pgi (MYVA_4712).
10. alpha-D-Glucose 6-phosphate <=> beta-D-Glucose 6-phosphate (R02739, EC 5.3.1.9). Catalysed by glucose-6-phosphate isomerase: pgi.

Glycolysis (Embden-Meyerhof pathway), glucose => pyruvate (module M00001, complete in this genome):
1. alpha-D-Glucose => alpha-D-Glucose 6-phosphate. ATP + alpha-D-Glucose <=> ADP + alpha-D-Glucose 6-phosphate (R01786, EC 2.7.1.2). Catalysed by glucokinase: MYVA_1063. Alternatively: Polyphosphate + alpha-D-Glucose <=> Polyphosphate + alpha-D-Glucose 6-phosphate (R02189, EC 2.7.1.63). Catalysed by polyphosphate glucokinase: MYVA_2337.
2. alpha-D-Glucose 6-phosphate <=> D-Fructose 6-phosphate. Reaction R13199 (pgi), as in step 9 of module M00004.
3. D-Fructose 6-phosphate => D-Fructose 1,6-bisphosphate. ATP + D-Fructose 6-phosphate <=> ADP + D-Fructose 1,6-bisphosphate (R00756, EC 2.7.1.11). Catalysed by ATP-dependent phosphofructokinase / diphosphate-dependent phosphofructokinase: MYVA_2002.
4. D-Fructose 1,6-bisphosphate <=> Glycerone phosphate + D-Glyceraldehyde 3-phosphate (R01068, EC 4.1.2.13). Catalysed by fructose-bisphosphate aldolase, class I: MYVA_2767; fructose-bisphosphate aldolase, class II: fbaA (MYVA_0507).
5. Glycerone phosphate <=> D-Glyceraldehyde 3-phosphate. D-Glyceraldehyde 3-phosphate <=> Glycerone phosphate (R01015, EC 5.3.1.1). Catalysed by triosephosphate isomerase (TIM): tpiA (MYVA_2610).
6. D-Glyceraldehyde 3-phosphate <=> 3-Phospho-D-glyceroyl phosphate. D-Glyceraldehyde 3-phosphate + Orthophosphate + NAD+ <=> 3-Phospho-D-glyceroyl phosphate + NADH + H+ (R01061, EC 1.2.1.12). Catalysed by glyceraldehyde 3-phosphate dehydrogenase (phosphorylating): gap (MYVA_2608).
7. 3-Phospho-D-glyceroyl phosphate <=> 3-Phospho-D-glycerate. ATP + 3-Phospho-D-glycerate <=> ADP + 3-Phospho-D-glyceroyl phosphate (R01512, EC 2.7.2.3). Catalysed by phosphoglycerate kinase: pgk (MYVA_2609).
8. 3-Phospho-D-glycerate <=> 2-Phospho-D-glycerate. 2-Phospho-D-glycerate <=> 3-Phospho-D-glycerate (R01518, EC 5.4.2.11). Catalysed by 2,3-bisphosphoglycerate-dependent phosphoglycerate mutase: MYVA_0660; 2,3-bisphosphoglycerate-dependent phosphoglycerate mutase: gpm (MYVA_5829).
9. 2-Phospho-D-glycerate <=> Phosphoenolpyruvate. 2-Phospho-D-glycerate <=> Phosphoenolpyruvate + H2O (R00658, EC 4.2.1.11). Catalysed by enolase 1/2/3: eno (MYVA_4597).
10. Phosphoenolpyruvate => Pyruvate. ATP + Pyruvate <=> ADP + Phosphoenolpyruvate (R00200, EC 2.7.1.40). Catalysed by pyruvate kinase: MYVA_2717.

Citrate cycle (TCA cycle, Krebs cycle) (module M00009, complete in this genome):
1. Acetyl-CoA + Oxaloacetate <=> Citrate. Citrate + CoA <=> Acetyl-CoA + H2O + Oxaloacetate (R00351, EC 2.3.3.1). Catalysed by citrate synthase: gltA (MYVA_4830), citA (MYVA_4833).
2. Citrate => Isocitrate. Citrate <=> cis-Aconitate + H2O (R01325, EC 4.2.1.3). Catalysed by aconitate hydratase: acnA (MYVA_2642). Then: Isocitrate <=> cis-Aconitate + H2O (R01900, EC 4.2.1.3). Catalysed by aconitate hydratase: acnA. Alternatively: Citrate <=> Isocitrate (R01324, EC 4.2.1.3). Catalysed by aconitate hydratase: acnA.
3. Isocitrate => 2-Oxoglutarate. Isocitrate + NADP+ <=> Oxalosuccinate + NADPH + H+ (R01899, EC 1.1.1.42). Catalysed by isocitrate dehydrogenase: MYVA_2876. Then: Oxalosuccinate <=> 2-Oxoglutarate + CO2 (R00268, EC 1.1.1.42). Catalysed by isocitrate dehydrogenase: MYVA_2876. Alternatively: Isocitrate + NADP+ <=> 2-Oxoglutarate + CO2 + NADPH + H+ (R00267, EC 1.1.1.42). Catalysed by isocitrate dehydrogenase: MYVA_2876.
4. 2-Oxoglutarate + Enzyme N6-(lipoyl)lysine => [Dihydrolipoyllysine-residue succinyltransferase] S-succinyldihydrolipoyllysine. 2-Oxoglutarate + Thiamin diphosphate <=> 3-Carboxy-1-hydroxypropyl-ThPP + CO2 (R00621, EC 1.2.4.2). Catalysed by multifunctional 2-oxoglutarate metabolism enzyme: kgd (MYVA_4254). Then: 3-Carboxy-1-hydroxypropyl-ThPP + Enzyme N6-(lipoyl)lysine <=> [Dihydrolipoyllysine-residue succinyltransferase] S-succinyldihydrolipoyllysine + Thiamin diphosphate (R03316, EC 1.2.4.2). Catalysed by multifunctional 2-oxoglutarate metabolism enzyme: kgd. Alternatively: 2-Oxoglutarate + Enzyme N6-(lipoyl)lysine <=> [Dihydrolipoyllysine-residue succinyltransferase] S-succinyldihydrolipoyllysine + CO2 (R01700, EC 1.2.4.2). Catalysed by multifunctional 2-oxoglutarate metabolism enzyme: kgd.
5. [Dihydrolipoyllysine-residue succinyltransferase] S-succinyldihydrolipoyllysine => Succinyl-CoA + Enzyme N6-(dihydrolipoyl)lysine. Succinyl-CoA + Enzyme N6-(dihydrolipoyl)lysine <=> CoA + [Dihydrolipoyllysine-residue succinyltransferase] S-succinyldihydrolipoyllysine (R02570, EC 2.3.1.61). Catalysed by multifunctional 2-oxoglutarate metabolism enzyme: kgd.
6. Enzyme N6-(dihydrolipoyl)lysine => Enzyme N6-(lipoyl)lysine. Enzyme N6-(dihydrolipoyl)lysine + NAD+ <=> Enzyme N6-(lipoyl)lysine + NADH + H+ (R07618, EC 1.8.1.4). Catalysed by dihydrolipoyl dehydrogenase: MYVA_0630.
  Alternative to steps 4-5: 2-Oxoglutarate <=> Succinyl-CoA. 2 Reduced ferredoxin + Succinyl-CoA + CO2 + 2 H+ <=> 2 Oxidized ferredoxin + 2-Oxoglutarate + CoA (R01197, EC 1.2.7.11, 1.2.7.3). Catalysed by 2-oxoglutarate/2-oxoacid ferredoxin oxidoreductase subunit alpha: MYVA_3794; 2-oxoglutarate/2-oxoacid ferredoxin oxidoreductase subunit beta: MYVA_3793.
7. Succinyl-CoA <=> Succinate. ATP + Succinate + CoA <=> ADP + Orthophosphate + Succinyl-CoA (R00405, EC 6.2.1.5). Catalysed by succinyl-CoA synthetase alpha subunit: sucD (MYVA_4700); succinyl-CoA synthetase beta subunit: sucC (MYVA_4701).
8. Succinate <=> Fumarate. Quinone + Succinate <=> Hydroquinone + Fumarate (R02164, EC 1.3.5.1). Catalysed by succinate dehydrogenase flavoprotein subunit: sdhA1 (MYVA_0285), sdhA2 (MYVA_1344), sdhA3 (MYVA_2734); succinate dehydrogenase iron-sulfur subunit: MYVA_0284, sdhB1 (MYVA_1343), sdhB2 (MYVA_2735); succinate dehydrogenase cytochrome b subunit: MYVA_1346, sdhC (MYVA_2733); succinate dehydrogenase membrane anchor subunit: MYVA_1345.
9. Fumarate <=> (S)-Malate. (S)-Malate <=> Fumarate + H2O (R01082, EC 4.2.1.2). Catalysed by fumarate hydratase, class II: fumC (MYVA_4477).
10. (S)-Malate => Oxaloacetate. (S)-Malate + NAD+ <=> Oxaloacetate + NADH + H+ (R00342, EC 1.1.1.37). Catalysed by malate dehydrogenase: mdh (MYVA_3008). Alternatively: (S)-Malate + Quinone <=> Oxaloacetate + Hydroquinone (R00361, EC 1.1.5.4). Catalysed by malate dehydrogenase (quinone): MYVA_2208.

Glyoxylate cycle (module M00012, complete in this genome):
1. Acetyl-CoA + Oxaloacetate <=> Citrate. Reaction R00351 (gltA, citA), as in step 1 of module M00009.
2. Citrate => cis-Aconitate. Reaction R01325 (acnA), as in step 2 of module M00009.
3. cis-Aconitate => Isocitrate. Reaction R01900 (acnA), as in step 2 of module M00009.
4. Isocitrate => Glyoxylate. Isocitrate <=> Succinate + Glyoxylate (R00479, EC 4.1.3.1). Catalysed by isocitrate/methylisocitrate lyase: icl (MYVA_0638), aceA (MYVA_3099).
5. Acetyl-CoA + Glyoxylate <=> (S)-Malate. (S)-Malate + CoA <=> Acetyl-CoA + H2O + Glyoxylate (R00472, EC 2.3.3.9). Catalysed by malate synthase: MYVA_2978.
6. (S)-Malate <=> Oxaloacetate. Reaction R00342 (mdh), as in step 10 of module M00009.

Glycine cleavage system (module M00621, complete in this genome):
1. Glycine + Lipoylprotein <=> [Protein]-S8-aminomethyldihydrolipoyllysine + CO2 (R03425, EC 1.4.4.2). Catalysed by glycine cleavage system P protein (glycine dehydrogenase): gcvP (MYVA_2942).
2. [Protein]-S8-aminomethyldihydrolipoyllysine + Tetrahydrofolate <=> Dihydrolipoylprotein + 5,10-Methylenetetrahydrofolate + Ammonia (R04125, EC 2.1.2.10). Catalysed by glycine cleavage system T protein (aminomethyltransferase): MYVA_1578, gcvT (MYVA_3522).
3. Dihydrolipoylprotein => Lipoylprotein. Dihydrolipoylprotein + NAD+ <=> Lipoylprotein + NADH + H+ (R03815, EC 1.8.1.4). Catalysed by dihydrolipoyl dehydrogenase: MYVA_0630.
4. From the substrate of step 2: Glycine + Tetrahydrofolate => Ammonia + 5,10-Methylenetetrahydrofolate. Glycine + Tetrahydrofolate + NAD+ <=> 5,10-Methylenetetrahydrofolate + Ammonia + CO2 + NADH + H+ (R01221, EC 1.4.1.27). Catalysed by glycine cleavage system P protein (glycine dehydrogenase): gcvP; dihydrolipoyl dehydrogenase: MYVA_0630; glycine cleavage system T protein (aminomethyltransferase): MYVA_1578, gcvT; glycine cleavage system H protein: gcvH (MYVA_2923).

Serine biosynthesis, glycerate-3P => serine (module M00020, complete in this genome):
1. 3-Phospho-D-glycerate => 3-Phosphonooxypyruvate. 3-Phospho-D-glycerate + NAD+ <=> 3-Phosphonooxypyruvate + NADH + H+ (R01513, EC 1.1.1.95). Catalysed by D-3-phosphoglycerate dehydrogenase / 2-oxoglutarate reductase: serA (MYVA_2015).
2. 3-Phosphonooxypyruvate => O-Phospho-L-serine. O-Phospho-L-serine + 2-Oxoglutarate <=> 3-Phosphonooxypyruvate + L-Glutamate (R04173, EC 2.6.1.52). Catalysed by phosphoserine aminotransferase: serC (MYVA_4841).
3. O-Phospho-L-serine => L-Serine. O-Phospho-L-serine + H2O <=> L-Serine + Orthophosphate (R00582, EC 3.1.3.3). Catalysed by phosphoserine phosphatase: serB (MYVA_1971).

Propanoyl-CoA metabolism, propanoyl-CoA => succinyl-CoA (module M00741, complete in this genome):
1. Propanoyl-CoA => (S)-Methylmalonyl-CoA. ATP + Propanoyl-CoA + HCO3- <=> ADP + Orthophosphate + (S)-Methylmalonyl-CoA (R01859, EC 6.4.1.3). Catalysed by acetyl-CoA/propionyl-CoA/long-chain acyl-CoA carboxylase, biotin carboxylase, biotin carboxyl carrier protein: MYVA_1421; acetyl-CoA/propionyl-CoA carboxylase carboxyl transferase subunit: MYVA_3580; propionyl-CoA/long-chain acyl-CoA carboxylase carboxyl transferase subunit: MYVA_1436; acyl-CoA carboxylase epsilon subunit: MYVA_1435.
2. (S)-Methylmalonyl-CoA => (R)-Methylmalonyl-CoA. (R)-Methylmalonyl-CoA <=> (S)-Methylmalonyl-CoA (R02765, EC 5.1.99.1). Catalysed by methylmalonyl-CoA/ethylmalonyl-CoA epimerase: MYVA_4121.
3. (R)-Methylmalonyl-CoA <=> Succinyl-CoA (R00833, EC 5.4.99.2). Catalysed by methylmalonyl-CoA mutase: mutA (MYVA_2659), mutB (MYVA_2660); methylmalonyl-CoA mutase, N-terminal domain: MYVA_4063; methylmalonyl-CoA mutase, C-terminal domain: MYVA_4062.

Phosphate acetyltransferase-acetate kinase pathway, acetyl-CoA => acetate (module M00579, complete in this genome):
1. Acetyl-CoA <=> Acetyl phosphate. Acetyl-CoA + Orthophosphate <=> CoA + Acetyl phosphate (R00230, EC 2.3.1.8). Catalysed by phosphate acetyltransferase: MYVA_0542.
2. Acetyl phosphate <=> Acetate. ATP + Acetate <=> ADP + Acetyl phosphate (R00315, EC 2.7.2.1). Catalysed by acetate kinase: MYVA_0543.

Reductive pentose phosphate cycle (Calvin cycle) (module M00165, partly present):
1. CO2 + D-Ribulose 1,5-bisphosphate => 3-Phospho-D-glycerate. Reaction R00024. No gene is listed for this step.
2. 3-Phospho-D-glycerate <=> 3-Phospho-D-glyceroyl phosphate. Reaction R01512 (pgk), as in step 7 of module M00001.
3. 3-Phospho-D-glyceroyl phosphate <=> D-Glyceraldehyde 3-phosphate. Reaction R01061 (gap), as in step 6 of module M00001.
4. D-Glyceraldehyde 3-phosphate <=> Glycerone phosphate. Reaction R01015 (tpiA), as in step 5 of module M00001.
5. D-Glyceraldehyde 3-phosphate + Glycerone phosphate <=> D-Fructose 1,6-bisphosphate. Reaction R01068 (MYVA_2767, fbaA), as in step 4 of module M00001.
6. D-Fructose 1,6-bisphosphate => D-Fructose 6-phosphate. D-Fructose 1,6-bisphosphate + H2O <=> D-Fructose 6-phosphate + Orthophosphate (R00762, EC 3.1.3.11). Catalysed by fructose-1,6-bisphosphatase II: glpX (MYVA_4476).
7. D-Fructose 6-phosphate + D-Glyceraldehyde 3-phosphate <=> D-Erythrose 4-phosphate + D-Xylulose 5-phosphate. Reaction R01067 (MYVA_0338, MYVA_0339, MYVA_2620), as in step 8 of module M00004.
8. D-Erythrose 4-phosphate + Glycerone phosphate => Sedoheptulose 1,7-bisphosphate. Sedoheptulose 1,7-bisphosphate <=> Glycerone phosphate + D-Erythrose 4-phosphate (R01829, EC 4.1.2.13). Catalysed by fructose-bisphosphate aldolase, class I: MYVA_2767; fructose-bisphosphate aldolase, class II: fbaA.
9. From the product of step 7: D-Erythrose 4-phosphate + D-Fructose 6-phosphate <=> Sedoheptulose 7-phosphate + D-Glyceraldehyde 3-phosphate. Reaction R08575 (MYVA_2619), as in step 7 of module M00004.
10. From the product of step 8: Sedoheptulose 1,7-bisphosphate => Sedoheptulose 7-phosphate. Reaction R01845. No gene is listed for this step.
11. Sedoheptulose 7-phosphate + D-Glyceraldehyde 3-phosphate <=> D-Ribose 5-phosphate + D-Xylulose 5-phosphate. Reaction R01641 (MYVA_0338, MYVA_0339, MYVA_2620), as in step 6 of module M00004.
12. D-Ribose 5-phosphate <=> D-Ribulose 5-phosphate. Reaction R01056 (MYVA_3226, rpiB), as in step 5 of module M00004.
13. From the product of step 11: D-Xylulose 5-phosphate <=> D-Ribulose 5-phosphate. Reaction R01529 (MYVA_2590), as in step 4 of module M00004.
14. D-Ribulose 5-phosphate => D-Ribulose 1,5-bisphosphate. Reaction R01523. No gene is listed for this step.

Reductive citrate cycle (Arnon-Buchanan cycle) (module M00173, partly present):
1. Acetyl-CoA <=> Pyruvate. 2 Reduced ferredoxin + Acetyl-CoA + CO2 + 2 H+ <=> 2 Oxidized ferredoxin + Pyruvate + CoA (R01196, EC 1.2.7.11). Catalysed by 2-oxoglutarate/2-oxoacid ferredoxin oxidoreductase subunit alpha: MYVA_3794; 2-oxoglutarate/2-oxoacid ferredoxin oxidoreductase subunit beta: MYVA_3793.
2. Pyruvate => Phosphoenolpyruvate. ATP + Pyruvate + H2O <=> AMP + Phosphoenolpyruvate + Orthophosphate (R00199, EC 2.7.9.2). Catalysed by pyruvate, water dikinase: ppsA2 (MYVA_1185).
3. Phosphoenolpyruvate => Oxaloacetate. Orthophosphate + Oxaloacetate <=> H2O + Phosphoenolpyruvate + CO2 (R00345, EC 4.1.1.31). Catalysed by phosphoenolpyruvate carboxylase: MYVA_2612.
  Alternative to steps 2-3: Pyruvate => Oxaloacetate. ATP + Pyruvate + HCO3- <=> ADP + Orthophosphate + Oxaloacetate (R00344, EC 6.4.1.1). Catalysed by pyruvate carboxylase: MYVA_2049, pyc (MYVA_4204).
4. Oxaloacetate <=> (S)-Malate. Reaction R00342 (mdh), as in step 10 of module M00009.
5. (S)-Malate <=> Fumarate. Reaction R01082 (fumC), as in step 9 of module M00009.
6. Fumarate <=> Succinate. Reaction R02164 (sdhA1, sdhA2, sdhA3, MYVA_0284, sdhB1, sdhB2, MYVA_1346, sdhC, MYVA_1345), as in step 8 of module M00009.
7. Succinate <=> Succinyl-CoA. Reaction R00405 (sucD, sucC), as in step 7 of module M00009.
8. Succinyl-CoA <=> 2-Oxoglutarate. Reaction R01197 (MYVA_3794, MYVA_3793), as in the alternative to steps 4-5 of module M00009.
9. 2-Oxoglutarate <=> Isocitrate. Reaction R00267 (MYVA_2876), as in step 3 of module M00009.
10. Isocitrate => cis-Aconitate. Reaction R01900 (acnA), as in step 2 of module M00009.
11. cis-Aconitate => Citrate. Reaction R01325 (acnA), as in step 2 of module M00009.
12. Citrate => (3S)-Citryl-CoA. Reaction R01322. No gene is listed for this step.
13. (3S)-Citryl-CoA => Oxaloacetate + Acetyl-CoA. Reaction R00354. No gene is listed for this step.

Further reactions:
  Acetyl-CoA => Malonyl-CoA. ATP + Acetyl-CoA + HCO3- <=> ADP + Orthophosphate + Malonyl-CoA (R00742, EC 6.4.1.2). Catalysed by acetyl-CoA carboxylase biotin carboxyl carrier protein: MYVA_1522; acetyl-CoA/propionyl-CoA/long-chain acyl-CoA carboxylase, biotin carboxylase, biotin carboxyl carrier protein: MYVA_1421; acetyl-CoA/propionyl-CoA carboxylase carboxyl transferase subunit: MYVA_3580.
  3-Hydroxypropionyl-CoA => Propenoyl-CoA. 3-Hydroxypropionyl-CoA <=> Propenoyl-CoA + H2O (R03045, EC 4.2.1.17). Catalysed by 3-hydroxyacyl-CoA dehydrogenase / enoyl-CoA hydratase / 3-hydroxybutyryl-CoA epimerase: MYVA_4894, MYVA_4984.
  2-Methylfumaryl-CoA <=> 3-Methylfumaryl-CoA (R09283, EC 5.4.1.3). Catalysed by 2-methylfumaryl-CoA isomerase: MYVA_2097.
  3-Methylfumaryl-CoA => (3S)-Citramalyl-CoA. 3-Methylfumaryl-CoA + H2O <=> (3S)-Citramalyl-CoA (R09282, EC 4.2.1.153). Catalysed by 3-methylfumaryl-CoA hydratase: MYVA_0215.
  Crotonoyl-CoA <=> (S)-3-Hydroxybutanoyl-CoA. (S)-3-Hydroxybutanoyl-CoA <=> Crotonoyl-CoA + H2O (R03026, EC 4.2.1.17). Catalysed by 3-hydroxyacyl-CoA dehydrogenase / enoyl-CoA hydratase / 3-hydroxybutyryl-CoA epimerase: MYVA_4894, MYVA_4984.
  (S)-3-Hydroxybutanoyl-CoA <=> Acetoacetyl-CoA. (S)-3-Hydroxybutanoyl-CoA + NAD+ <=> Acetoacetyl-CoA + NADH + H+ (R01975, EC 1.1.1.35). Catalysed by 3-hydroxyacyl-CoA dehydrogenase / enoyl-CoA hydratase / 3-hydroxybutyryl-CoA epimerase: MYVA_4894, MYVA_4984.
  Acetoacetyl-CoA <=> Acetyl-CoA. 2 Acetyl-CoA <=> CoA + Acetoacetyl-CoA (R00238, EC 2.3.1.9). Catalysed by acetyl-CoA C-acetyltransferase: MYVA_0265, MYVA_1875, MYVA_3006, ltp1 (MYVA_3947), MYVA_4120, MYVA_4505, MYVA_4697, MYVA_4758, MYVA_4895, MYVA_4983, MYVA_5108, MYVA_5169, fadA6_1 (MYVA_5186), pcaF (MYVA_5341).
  (2S)-Ethylmalonyl-CoA <=> (2R)-Ethylmalonyl-CoA (R09979, EC 5.1.99.1). Catalysed by methylmalonyl-CoA/ethylmalonyl-CoA epimerase: MYVA_4121.
  Hydrogen peroxide => Oxygen. 2 Hydrogen peroxide <=> Oxygen + 2 H2O (R00009, EC 1.11.1.6). Catalysed by catalase: katB (MYVA_2884), katE (MYVA_5380).
  Glycine => L-Serine. 5,10-Methylenetetrahydrofolate + Glycine + H2O <=> Tetrahydrofolate + L-Serine (R00945, EC 2.1.2.1). Catalysed by glycine hydroxymethyltransferase: glyA (MYVA_4482).
  (S)-Malate <=> Pyruvate. (S)-Malate + NAD+ <=> Pyruvate + CO2 + NADH + H+ (R00214, EC 1.1.1.38). Catalysed by malate dehydrogenase (oxaloacetate-decarboxylating): MYVA_4258.
  5,10-Methylenetetrahydromethanopterin => 5-Methyl-5,6,7,8-tetrahydromethanopterin. 5,10-Methylenetetrahydromethanopterin + Reduced coenzyme F420 <=> 5-Methyl-5,6,7,8-tetrahydromethanopterin + Coenzyme F420 (R04464, EC 1.5.98.2). Catalysed by 5,10-methylenetetrahydromethanopterin reductase: MYVA_0266, MYVA_2357, MYVA_4061.
  Acetate => Acetyl-CoA. ATP + Acetate + CoA <=> AMP + Diphosphate + Acetyl-CoA (R00235, EC 6.2.1.1). Catalysed by acetyl-CoA synthetase: MYVA_1317, MYVA_5302, MYVA_5920.
  10-Formyltetrahydrofolate => 5,10-Methenyltetrahydrofolate. 5,10-Methenyltetrahydrofolate + H2O <=> 10-Formyltetrahydrofolate + H+ (R01655, EC 3.5.4.9). Catalysed by methylenetetrahydrofolate dehydrogenase (NADP+) / methenyltetrahydrofolate cyclohydrolase: MYVA_1298.
  5,10-Methenyltetrahydrofolate => 5,10-Methylenetetrahydrofolate. 5,10-Methylenetetrahydrofolate + NADP+ <=> 5,10-Methenyltetrahydrofolate + NADPH (R01220, EC 1.5.1.5). Catalysed by methylenetetrahydrofolate dehydrogenase (NADP+) / methenyltetrahydrofolate cyclohydrolase: MYVA_1298.
  Propanoyl-CoA => Propenoyl-CoA. Propanoyl-CoA + Oxygen <=> Propenoyl-CoA + Hydrogen peroxide (R12356, EC 1.3.3.6). Catalysed by acyl-CoA oxidase: MYVA_3631.
  3-Oxopropanoate => Acetyl-CoA. 3-Oxopropanoate + CoA + NAD+ <=> Acetyl-CoA + CO2 + NADH + H+ (R00705, EC 1.2.1.18, 1.2.1.27). Catalysed by malonate-semialdehyde dehydrogenase (acetylating) / methylmalonate-semialdehyde dehydrogenase: mmsA1 (MYVA_1166), mmsA2 (MYVA_1617).
  3-Oxopropanoate => Acetyl-CoA. 3-Oxopropanoate + CoA + NADP+ <=> Acetyl-CoA + CO2 + NADPH + H+ (R00706, EC 1.2.1.18). Catalysed by malonate-semialdehyde dehydrogenase (acetylating) / methylmalonate-semialdehyde dehydrogenase: mmsA1, mmsA2.
  O-Acetyl-L-serine + Hydrogen sulfide => L-Cysteine. O-Acetyl-L-serine + Hydrogen sulfide <=> L-Cysteine + Acetate (R00897, EC 2.5.1.47). Catalysed by cysteine synthase: MYVA_5320.
  D-Ribose 5-phosphate <=> 5-Phospho-alpha-D-ribose 1-diphosphate. ATP + D-Ribose 5-phosphate <=> AMP + 5-Phospho-alpha-D-ribose 1-diphosphate (R01049, EC 2.7.6.1). Catalysed by ribose-phosphate pyrophosphokinase: MYVA_4610.
  (Z)-But-2-ene-1,2,3-tricarboxylate <=> (2S,3R)-3-Hydroxybutane-1,2,3-tricarboxylate. (2S,3R)-3-Hydroxybutane-1,2,3-tricarboxylate <=> (Z)-But-2-ene-1,2,3-tricarboxylate + H2O (R04425, EC 4.2.1.99). Catalysed by aconitate hydratase A / 2-methylisocitrate dehydratase: acnA.
  Pyruvate => Acetyl-CoA. Pyruvate + CoA + NAD+ <=> Acetyl-CoA + CO2 + NADH + H+ (R00209, EC 1.2.1.104). Catalysed by pyruvate dehydrogenase E1 component: MYVA_0212, aceE (MYVA_3574); dihydrolipoyl dehydrogenase: MYVA_0630; pyruvate dehydrogenase E2 component (dihydrolipoyllysine-residue acetyltransferase): sucB (MYVA_3526).
  Butanoyl-CoA => Crotonoyl-CoA. Butanoyl-CoA + FAD <=> FADH2 + Crotonoyl-CoA (R01175, EC 1.3.3.6). Catalysed by acyl-CoA oxidase: MYVA_3631.
  (S)-3-Hydroxybutanoyl-CoA <=> Acetoacetyl-CoA. (S)-3-Hydroxybutanoyl-CoA + NADP+ <=> Acetoacetyl-CoA + NADPH + H+ (R01976, EC 1.1.1.157). Catalysed by 3-hydroxybutyryl-CoA dehydrogenase: fadB2 (MYVA_0639).
  2-Oxoglutarate => Succinyl-CoA. 2-Oxoglutarate + CoA + NAD+ <=> Succinyl-CoA + CO2 + NADH + H+ (R08549, EC 1.2.1.105). Catalysed by dihydrolipoyl dehydrogenase: MYVA_0630; multifunctional 2-oxoglutarate metabolism enzyme: kgd.
  alpha-D-Glucose 6-phosphate <=> beta-D-Fructose 6-phosphate (R02740, EC 5.3.1.9). Catalysed by glucose-6-phosphate isomerase: pgi.
  L-Serine => Ammonia + Pyruvate. L-Serine <=> Pyruvate + Ammonia (R00220, EC 4.3.1.17, 4.3.1.19). Catalysed by L-serine dehydratase: MYVA_0012; threonine dehydratase: MYVA_2676, tdcB (MYVA_5852).
  Formate => CO2. Formate + NAD+ <=> H+ + CO2 + NADH (R00519, EC 1.17.1.9). Catalysed by formate dehydrogenase: MYVA_4223; formate dehydrogenase major subunit: MYVA_0957, MYVA_0958; formate dehydrogenase iron-sulfur subunit: hybA (MYVA_0959).
  Dimethylamine => Methylamine. Dimethylamine + H2O + Electron-transferring flavoprotein <=> Methylamine + Formaldehyde + Reduced electron-transferring flavoprotein (R01588, EC 1.5.8.1). Catalysed by dimethylamine/trimethylamine dehydrogenase: MYVA_5919.
  Trimethylamine => Dimethylamine. Trimethylamine + H2O + Electron-transferring flavoprotein <=> Dimethylamine + Formaldehyde + Reduced electron-transferring flavoprotein (R02511, EC 1.5.8.2). Catalysed by dimethylamine/trimethylamine dehydrogenase: MYVA_5919.
  D-Gluconic acid => 6-Phospho-D-gluconate. ATP + D-Gluconic acid <=> ADP + 6-Phospho-D-gluconate (R01737, EC 2.7.1.12). Catalysed by gluconokinase: aroK2 (MYVA_5858).
  Formaldehyde => Formate. S-(Hydroxymethyl)glutathione + NAD+ <=> S-Formylglutathione + NADH + H+ (R06983, EC 1.1.1.284). Catalysed by S-(hydroxymethyl)glutathione dehydrogenase / alcohol dehydrogenase: MYVA_5046.
  Formamide => Formate + Ammonia. Formamide + H2O <=> Formate + Ammonia (R00524, EC 3.5.1.49). Catalysed by formamidase: amiF1 (MYVA_1390), MYVA_2472, amiF2 (MYVA_3807), MYVA_4460.

Modules complete in this genome:
  Serine biosynthesis, glycerate-3P => serine (M00020)
  Citrate cycle, first carbon oxidation, oxaloacetate => 2-oxoglutarate (M00010)
  Citrate cycle, second carbon oxidation, 2-oxoglutarate => oxaloacetate (M00011)
  Glyoxylate cycle (M00012)
  Glycolysis, core module involving three-carbon compounds (M00002)
  Pentose phosphate pathway (Pentose phosphate cycle) (M00004)
  PRPP biosynthesis, ribose-5P => PRPP (M00005)
  Pentose phosphate pathway, oxidative phase, glucose-6P => ribulose-5P (M00006)
  Glycolysis (Embden-Meyerhof pathway), glucose => pyruvate (M00001)
  Pentose phosphate pathway, non-oxidative phase, fructose-6P => ribose-5P (M00007)
  Citrate cycle (TCA cycle, Krebs cycle) (M00009)
  Propanoyl-CoA metabolism, propanoyl-CoA => succinyl-CoA (M00741)
  Glycine cleavage system (M00621)
  Phosphate acetyltransferase-acetate kinase pathway, acetyl-CoA => acetate (M00579)
  CAM (Crassulacean acid metabolism), dark (M00168)
  Pyruvate oxidation, pyruvate => acetyl-CoA (M00307)
